Phenylobacterium-zucineum (paromita98/RECONSTRUCTION-OF-GENOME-SCALE-METABOLIC-MODEL): 9-cis, 11-trans-octadecadienoyl-CoA degradation (isomerase-dependent, yeast)
Organism: Phenylobacterium zucineum
29 reactions and 4 genes.

- CoA + 3-Oxoadipyl-CoA → Acetyl-CoA + Succinyl-CoA in the cytosol. Succinyl-CoA:acetyl-CoA C-acyltransferase (EC 2.3.1.9, 2.3.1.16), encoded by NC_011144_1_3651537_3652730 or NC_011144_1_438649_439815.
- Acetyl-CoA + Propionyl-CoA ⇌ CoA + 2-Methylacetoacetyl-CoA in the cytosol. acetyl-CoA:propanoyl-CoA 2-C-acetyltransferase (EC 2.3.1.9, 2.3.1.16), encoded by NC_011144_1_3651537_3652730 or NC_011144_1_438649_439815.
- Acetyl-CoA + Butyryl-CoA ⇌ CoA + 3-Oxohexanoyl-CoA in the cytosol. butanoyl-CoA:acetyl-CoA C-butanoyltransferase (EC 2.3.1.9, 2.3.1.16), encoded by NC_011144_1_3651537_3652730 or NC_011144_1_438649_439815.
- Acetyl-CoA + Octanoyl-CoA ⇌ CoA + 3-Oxodecanoyl-CoA in the cytosol. Octanoyl-CoA:acetyl-CoA C-acyltransferase (EC 2.3.1.9, 2.3.1.16), encoded by NC_011144_1_3651537_3652730 or NC_011144_1_438649_439815.
- Acetyl-CoA + Myristoyl-CoA ⇌ CoA + 3-Oxopalmitoyl-CoA in the cytosol. myristoyl-CoA:acetylCoA C-myristoyltransferase (EC 2.3.1.9, 2.3.1.16), encoded by NC_011144_1_3651537_3652730 or NC_011144_1_438649_439815.
- Acetyl-CoA + Decanoyl-CoA ⇌ CoA + 3-Oxododecanoyl-CoA in the cytosol. Decanoyl-CoA:acetyl-CoA C-acyltransferase (EC 2.3.1.9, 2.3.1.16), encoded by NC_011144_1_3651537_3652730 or NC_011144_1_438649_439815.
- Acetyl-CoA + Hexanoyl-CoA ⇌ CoA + 3-Oxooctanoyl-CoA in the cytosol. Hexanoyl-CoA:acetyl-CoA C-acyltransferase (EC 2.3.1.9, 2.3.1.16), encoded by NC_011144_1_3651537_3652730 or NC_011144_1_438649_439815.
- CoA + Benzoyl acetyl-CoA ⇌ H+ + Acetyl-CoA + Benzoyl-CoA in the cytosol. rxn03796 (EC 2.3.1.9, 2.3.1.16), encoded by NC_011144_1_3651537_3652730 or NC_011144_1_438649_439815.
- Acetyl-CoA + Acyl-CoA ⇌ CoA + 3-Oxoacyl-CoA in the cytosol. Acyl-CoA:acetyl-CoA C-acyltransferase (EC 2.3.1.9, 2.3.1.16), encoded by NC_011144_1_3651537_3652730 or NC_011144_1_438649_439815.
- Acetyl-CoA + Lauroyl-CoA ⇌ CoA + 3-Oxotetradecanoyl-CoA in the cytosol. Lauroyl-CoA:acetyl-CoA C-acyltransferase (EC 2.3.1.9, 2.3.1.16), encoded by NC_011144_1_3651537_3652730 or NC_011144_1_438649_439815.
- Acetyl-CoA + OPC6-CoA ⇌ CoA + 3-Oxo-OPC8-CoA in the cytosol. rxn07681 (EC 2.3.1.9, 2.3.1.16), encoded by NC_011144_1_3651537_3652730 or NC_011144_1_438649_439815.
- Acetyl-CoA + OPC4-CoA ⇌ CoA + 3-Oxo-OPC6-CoA in the cytosol. rxn07685 (EC 2.3.1.9, 2.3.1.16), encoded by NC_011144_1_3651537_3652730 or NC_011144_1_438649_439815.
- Acetyl-CoA + (+)-7-Isojasmonic acid CoA ⇌ CoA + 3-Oxo-OPC4-CoA in the cytosol. rxn07689 (EC 2.3.1.9, 2.3.1.16), encoded by NC_011144_1_3651537_3652730 or NC_011144_1_438649_439815.
- Acetyl-CoA + (4Z,7Z,10Z,13Z,16Z,19Z)-Docosahexaenoyl-CoA ⇌ CoA + (6Z,9Z,12Z,15Z,18Z,21Z)-3-Oxotetracosahexa-6,9,12,15,18,21-enoyl-CoA in the cytosol. rxn07727 (EC 2.3.1.9, 2.3.1.16), encoded by NC_011144_1_3651537_3652730 or NC_011144_1_438649_439815.
- Acetyl-CoA + (4Z,7Z,10Z,13Z,16Z)-Docosapentaenoyl-CoA ⇌ CoA + (6Z,9Z,12Z,15Z,18Z)-3-Oxotetracosapenta-6,9,12,15,18-enoyl-CoA in the cytosol. rxn07743 (EC 2.3.1.9, 2.3.1.16), encoded by NC_011144_1_3651537_3652730 or NC_011144_1_438649_439815.
- CoA + 7-Methyl-3-oxo-6-octenoyl-CoA ⇌ Acetyl-CoA + 5-Methylhex-4-enoyl-CoA in the cytosol. 7-methyl-3-oxo-6-octenoyl-CoA:acetyl-CoA C-acyltransferase (EC 2.3.1.9, 2.3.1.16), encoded by NC_011144_1_3651537_3652730 or NC_011144_1_438649_439815.
- CoA + 5-Methyl-3-oxo-4-hexenoyl-CoA ⇌ H+ + Acetyl-CoA + Dimethylacryloyl-CoA in the cytosol. 3-methylcrotonyl-CoA:acetyl-CoA C-acyltransferase (EC 2.3.1.9, 2.3.1.16), encoded by NC_011144_1_3651537_3652730 or NC_011144_1_438649_439815.
- (3Z)-Dodecenoyl-CoA ⇌ H+ + (2E)-Dodecenoyl-CoA in the cytosol. 3-cis-Dodecenoyl-CoA delta3-cis-delta2-trans-isomerase (EC 5.3.3.8), encoded by NC_011144_1_3649514_3651364.
- cis,cis-3,6-Dodecadienoyl-CoA ⇌ trans,cis-Lauro-2,6-dienoyl-CoA in the cytosol. cis,cis-3,6-Dodecadienoyl-CoA delta3-cis-delta2-trans-isomerase (EC 5.3.3.8), encoded by NC_011144_1_3649514_3651364.
- CoA + 3alpha,7alpha-Dihydroxy-5beta-24-oxocholestanoyl-CoA → Propionyl-CoA + Chenodeoxyglycocholoyl-CoA in the cytosol. acetyl-CoA C-acyltransferase, putative / 3-ketoacyl-CoA thiolase, putative (EC 2.3.1.9, 2.3.1.16), encoded by NC_011144_1_3651537_3652730 or NC_011144_1_438649_439815.
- Hexadecenoyl-CoA → H+ + (2E)-Hexadecenoyl-CoA in the cytosol. hexadecenoyl-coa cis-trans isomerization (EC 5.3.3.8), encoded by NC_011144_1_3649514_3651364.
- CoA + 3-Oxostearoyl-CoA → H+ + Acetyl-CoA + Palmitoyl-CoA in the cytosol. 3-ketoacyl-CoA thiolase (EC 2.3.1.9, 2.3.1.16), encoded by NC_011144_1_3651537_3652730 or NC_011144_1_438649_439815.
- O2 + Palmitoyl-CoA → H2O2 + (2E)-Hexadecenoyl-CoA in the cytosol. acyl-CoA oxidase (hexadecanoyl-CoA), peroxisomal (EC 1.3.3.6), encoded by NC_011144_1_287125_285953.
- Octadecenoyl-CoA → (2E)-Octadecenoyl-CoA in the cytosol. Octadecenoyl-coa cis-trans isomerization (EC 5.3.3.8), encoded by NC_011144_1_3649514_3651364.
- Tetradecenoyl-CoA → H+ + (2E)-Tetradecenoyl-CoA in the cytosol. tetradecenoyl-coa cis-trans isomerization (EC 5.3.3.8), encoded by NC_011144_1_3649514_3651364.
- H+ + O2 + strcoa → H2O2 + (2E)-Octadecenoyl-CoA in the cytosol. acyl-CoA oxidase (octadecanoyl-CoA), peroxisomal (EC 1.3.3.6), encoded by NC_011144_1_287125_285953.
- O2 + Myristoyl-CoA → H2O2 + (2E)-Tetradecenoyl-CoA in the cytosol. acyl-CoA oxidase (EC 1.3.3.6), encoded by NC_011144_1_287125_285953.
- O2 + Lauroyl-CoA → H2O2 + (2E)-Dodecenoyl-CoA in the cytosol. acyl-CoA oxidase (dodecanoyl-CoA), peroxisomal (EC 1.3.3.6), encoded by NC_011144_1_287125_285953.
- O2 + Decanoyl-CoA → H2O2 + (2E)-Decenoyl-CoA in the cytosol. acyl-CoA oxidase (decanoyl-CoA), peroxisomal (EC 1.3.3.6), encoded by NC_011144_1_287125_285953.